# Microbial metabolism in diverse environments - Candidatus Nanohalobium constans
KEGG pathway ncon01120
Organism: Candidatus Nanohalobium constans (Prokaryotes > Archaea > Nanohalarchaeota > Nanohalobium)
Derived from the reference map by orthology, which does not show that the pathway is active here.
Class: Pathway map

Reactions
  Pyruvate <=> Phosphoenolpyruvate. ATP + Pyruvate + H2O <=> AMP + Phosphoenolpyruvate + Orthophosphate (R00199, EC 2.7.9.2). Catalysed by pyruvate, water dikinase: ppsA (LC1Nh_0232).
  Succinate <=> Succinyl-CoA. ATP + Succinate + CoA <=> ADP + Orthophosphate + Succinyl-CoA (R00405, EC 6.2.1.5). Catalysed by succinyl-CoA synthetase alpha subunit: sucD (LC1Nh_1034).
  Citrate <=> (3S)-Citryl-CoA. ATP + Citrate + CoA <=> ADP + Orthophosphate + (3S)-Citryl-CoA (R01322, EC 6.2.1.18). Catalysed by citryl-CoA synthetase large subunit: sucC (LC1Nh_1032).
  (3S)-Citryl-CoA <=> Oxaloacetate + Acetyl-CoA. (3S)-Citryl-CoA <=> Acetyl-CoA + Oxaloacetate (R00354, EC 4.1.3.34). Catalysed by citryl-CoA lyase: ccl (LC1Nh_1036).
  3-Phospho-D-glycerate <=> 3-Phospho-D-glyceroyl phosphate. ATP + 3-Phospho-D-glycerate <=> ADP + 3-Phospho-D-glyceroyl phosphate (R01512, EC 2.7.2.3). Catalysed by phosphoglycerate kinase: pgk (LC1Nh_0188).
  3-Phospho-D-glyceroyl phosphate <=> D-Glyceraldehyde 3-phosphate. D-Glyceraldehyde 3-phosphate + Orthophosphate + NAD+ <=> 3-Phospho-D-glyceroyl phosphate + NADH + H+ (R01061, EC 1.2.1.59). Catalysed by glyceraldehyde-3-phosphate dehydrogenase (NAD(P)+) (phosphorylating): gap (LC1Nh_0135).
  3-Phospho-D-glyceroyl phosphate <=> D-Glyceraldehyde 3-phosphate. D-Glyceraldehyde 3-phosphate + Orthophosphate + NADP+ <=> 3-Phospho-D-glyceroyl phosphate + NADPH + H+ (R01063, EC 1.2.1.59). Catalysed by glyceraldehyde-3-phosphate dehydrogenase (NAD(P)+) (phosphorylating): gap.
  D-Glyceraldehyde 3-phosphate <=> Glycerone phosphate (R01015, EC 5.3.1.1). Catalysed by triosephosphate isomerase (TIM): tpiA (LC1Nh_0115).
  D-Glyceraldehyde 3-phosphate + Glycerone phosphate <=> D-Fructose 1,6-bisphosphate. D-Fructose 1,6-bisphosphate <=> Glycerone phosphate + D-Glyceraldehyde 3-phosphate (R01068, EC 4.1.2.13). Catalysed by fructose-bisphosphate aldolase, class I: fbaB (LC1Nh_0149).
  D-Fructose 1,6-bisphosphate <=> D-Fructose 6-phosphate. D-Fructose 1,6-bisphosphate + H2O <=> D-Fructose 6-phosphate + Orthophosphate (R00762, EC 3.1.3.11). Catalysed by fructose-1,6-bisphosphatase I: fbp (LC1Nh_0150).
  D-Erythrose 4-phosphate + Glycerone phosphate <=> Sedoheptulose 1,7-bisphosphate. Sedoheptulose 1,7-bisphosphate <=> Glycerone phosphate + D-Erythrose 4-phosphate (R01829, EC 4.1.2.13). Catalysed by fructose-bisphosphate aldolase, class I: fbaB.
  Glycine <=> L-Serine. 5,10-Methylenetetrahydrofolate + Glycine + H2O <=> Tetrahydrofolate + L-Serine (R00945, EC 2.1.2.1). Catalysed by glycine hydroxymethyltransferase: glyA (LC1Nh_0157).
  2-Phospho-D-glycerate <=> Phosphoenolpyruvate. 2-Phospho-D-glycerate <=> Phosphoenolpyruvate + H2O (R00658, EC 4.2.1.11). Catalysed by enolase 1/2/3: eno (LC1Nh_0282).
  beta-D-Glucose 6-phosphate <=> D-Glucono-1,5-lactone 6-phosphate. beta-D-Glucose 6-phosphate + NAD+ <=> D-Glucono-1,5-lactone 6-phosphate + NADH + H+ (R10907, EC 1.1.1.388). Catalysed by NAD+ dependent glucose-6-phosphate dehydrogenase: LC1Nh_0694.
  D-Fructose 6-phosphate <=> alpha-D-Glucose 6-phosphate. alpha-D-Glucose 6-phosphate <=> D-Fructose 6-phosphate (R13199, EC 5.3.1.9). Catalysed by glucose-6-phosphate isomerase: pgi (LC1Nh_0118); glucose-6-phosphate isomerase, archaeal: LC1Nh_0434.
  alpha-D-Glucose 6-phosphate <=> beta-D-Glucose 6-phosphate (R02739, EC 5.3.1.9). Catalysed by glucose-6-phosphate isomerase: pgi; glucose-6-phosphate isomerase, archaeal: LC1Nh_0434.
  3'-Phosphoadenylyl sulfate <=> Sulfite. Thioredoxin + 3'-Phosphoadenylyl sulfate <=> Thioredoxin disulfide + Sulfite + Adenosine 3',5'-bisphosphate (R02021, EC 1.8.4.8). Catalysed by phosphoadenosine phosphosulfate reductase: cysH (LC1Nh_1185).
  2-Oxo-2,3-dihydrofuran-5-acetate <=> 3-Oxoadipate. 2-Oxo-2,3-dihydrofuran-5-acetate + H2O <=> 3-Oxoadipate (R02991, EC 3.1.1.24). Catalysed by 3-oxoadipate enol-lactonase: LC1Nh_1028.
  Acetate <=> Acetyl-CoA. ATP + Acetate + CoA <=> ADP + Acetyl-CoA + Orthophosphate (R00229, EC 6.2.1.13). Catalysed by acetate---CoA ligase (ADP-forming): acdA (LC1Nh_0059).
  Pyruvate <=> Phosphoenolpyruvate. ATP + Pyruvate <=> ADP + Phosphoenolpyruvate (R00200, EC 2.7.1.40). Catalysed by pyruvate kinase: pyk (LC1Nh_0586).
  Pyruvate <=> Acetyl-CoA. Pyruvate + CoA + NAD+ <=> Acetyl-CoA + CO2 + NADH + H+ (R00209, EC 1.2.1.104). Catalysed by pyruvate dehydrogenase E1 component subunit alpha: pdhA (LC1Nh_0057); pyruvate dehydrogenase E1 component subunit beta: pdhB (LC1Nh_0056); dihydrolipoyl dehydrogenase: lpd (LC1Nh_0054); pyruvate dehydrogenase E2 component (dihydrolipoyllysine-residue acetyltransferase): aceF (LC1Nh_0055).
  2-Oxoglutarate <=> Succinyl-CoA. 2-Oxoglutarate + CoA + NAD+ <=> Succinyl-CoA + CO2 + NADH + H+ (R08549, EC 1.2.1.105). Catalysed by dihydrolipoyl dehydrogenase: lpd.
  L-Glutamate <=> L-Glutamyl-tRNA(Glu). tRNA(Glu) + L-Glutamate + ATP <=> L-Glutamyl-tRNA(Glu) + Diphosphate + AMP (R05578, EC 6.1.1.17). Catalysed by glutamyl-tRNA synthetase: gltX (LC1Nh_0342).
  D-Fructose 6-phosphate <=> D-Fructose 1,6-bisphosphate. ADP + D-Fructose 6-phosphate <=> AMP + D-Fructose 1,6-bisphosphate (R05805, EC 2.7.1.146). Catalysed by ADP-dependent phosphofructokinase/glucokinase: LC1Nh_0114.
  L-Serine <=> 5,10-Methylenetetrahydromethanopterin. L-Serine + 5,6,7,8-Tetrahydromethanopterin <=> 5,10-Methylenetetrahydromethanopterin + Glycine + H2O (R09099, EC 2.1.2.1). Catalysed by glycine hydroxymethyltransferase: glyA.
  2-Phospho-D-glycerate <=> 3-Phospho-D-glycerate (R01518, EC 5.4.2.12). Catalysed by 2,3-bisphosphoglycerate-independent phosphoglycerate mutase: gpmI (LC1Nh_0954).
  alpha-D-Glucose 6-phosphate <=> beta-D-Fructose 6-phosphate (R02740, EC 5.3.1.9). Catalysed by glucose-6-phosphate isomerase: pgi; glucose-6-phosphate isomerase, archaeal: LC1Nh_0434.
  L-Aspartate 4-semialdehyde <=> (2S,4S)-4-Hydroxy-2,3,4,5-tetrahydrodipicolinate. L-Aspartate 4-semialdehyde + Pyruvate <=> (2S,4S)-4-Hydroxy-2,3,4,5-tetrahydrodipicolinate + H2O (R10147, EC 4.3.3.7). Catalysed by 4-hydroxy-tetrahydrodipicolinate synthase: dapA (LC1Nh_0540).
  UDP-glucose <=> UDP-glucuronate. UDP-glucose + H2O + 2 NAD+ <=> UDP-glucuronate + 2 NADH + 2 H+ (R00286, EC 1.1.1.22). Catalysed by UDPglucose 6-dehydrogenase: ugd (LC1Nh_1189).
  (R)-Lactate <=> Pyruvate. (R)-Lactate + NAD+ <=> Pyruvate + NADH + H+ (R00704, EC 1.1.1.28). Catalysed by D-lactate dehydrogenase: ldhA (LC1Nh_0514).
  D-Fructose 1-phosphate <=> Glycerone phosphate. D-Fructose 1-phosphate <=> Glycerone phosphate + D-Glyceraldehyde (R02568, EC 4.1.2.13). Catalysed by fructose-bisphosphate aldolase, class I: fbaB.
  beta-D-Glucose <=> beta-D-Glucose 6-phosphate. ATP + beta-D-Glucose <=> ADP + beta-D-Glucose 6-phosphate (R01600, EC 2.7.1.2). Catalysed by glucokinase: glk (LC1Nh_0180), glk2 (LC1Nh_1157).
  beta-D-Glucose <=> beta-D-Glucose 6-phosphate. beta-D-Glucose + ADP <=> beta-D-Glucose 6-phosphate + AMP (R09086, EC 2.7.1.147). Catalysed by ADP-dependent phosphofructokinase/glucokinase: LC1Nh_0114.
  alpha-D-Glucose <=> alpha-D-Glucose 6-phosphate. ATP + alpha-D-Glucose <=> ADP + alpha-D-Glucose 6-phosphate (R01786, EC 2.7.1.2). Catalysed by glucokinase: glk, glk2.
  alpha-D-Glucose <=> alpha-D-Glucose 6-phosphate. alpha-D-Glucose + ADP <=> alpha-D-Glucose 6-phosphate + AMP (R09085, EC 2.7.1.147). Catalysed by ADP-dependent phosphofructokinase/glucokinase: LC1Nh_0114.
  D-Glucose 1-phosphate <=> alpha-D-Glucose 6-phosphate (R00959, EC 5.4.2.2). Catalysed by phosphomannomutase / phosphoglucomutase: LC1Nh_0113, pmm (LC1Nh_1152).
  N-Succinyl-LL-2,6-diaminoheptanedioate <=> LL-2,6-Diaminoheptanedioate. N-Succinyl-LL-2,6-diaminoheptanedioate + H2O <=> Succinate + LL-2,6-Diaminoheptanedioate (R02734, EC 3.5.1.18). Catalysed by succinyl-diaminopimelate desuccinylase: dapE (LC1Nh_0190), dapE2 (LC1Nh_0466).

Other genes on the map
  fdx (LC1Nh_0527): ferredoxin, 2Fe-2S [K04755]
